One subsystem of Model Exported from COBRA Toolbox (ssbio/Treponema_pallidum_Nichols), a genome-scale metabolic model of an organism or community that the file does not name: 10 reactions.
The model file names no subsystems; reactions are grouped by the subsystem or pathway that their identifiers have in BiGG, VMH, KEGG or MetaCyc, so a group may be only a fragment of its pathway.

reaction | equation | compartment | EC | gene rule | PMID
LPS heptose kinase I (LPS core synthesis) | ATP + heptosyl-heptosyl-kdo2-lipidA → 4 H+ + ADP + phospho-heptosyl-heptosyl-kdo2-lipidA | cytosol | - | - | -
heptosyltransferase III (LPS core synthesis) | phospho-heptosyl-heptosyl-kdo2-lipidA + ADP-L-glycero-D-manno-heptose → ADP + heptosyl-phospho-heptosyl-heptosyl-kdo2-lipidA | cytosol | - | - | -
LPS heptose kinase II (LPS core synthesis) | ATP + heptosyl-phospho-heptosyl-heptosyl-kdo2-lipidA → H+ + ADP + phospho-heptosyl-phospho-heptosyl-heptosyl-kdo2-lipidA | cytosol | - | - | -
3-deoxy-D-manno-octulosonic acid transferase III (LPS core biosynthesis) | CMP-KDO + phospho-heptosyl-phospho-heptosyl-heptosyl-kdo2-lipidA → H+ + CMP + kdo-phospho-heptosyl-phospho-heptosyl-heptosyl-kdo2-lipidA | cytosol | - | - | -
rhamnosyltransferase I (LPS core biosynthesis) | 4 H+ + dTDP-rhamnose + kdo-phospho-heptosyl-phospho-heptosyl-heptosyl-kdo2-lipidA → dTDP + inner core oligosaccharide lipid A | cytosol | - | - | -
glucosyltransferase I (LPS core synthesis) | UDP-glucose + inner core oligosaccharide lipid A → 4 H+ + UDP + glucosyl-inner core oligosaccharide lipid A | cytosol | - | - | -
galactosyltransferase I (LPS core synthesis) | UDP-glucose + glucosyl-inner core oligosaccharide lipid A → UDP + galactosyl-glucosyl-inner core oligosaccharide lipid A | cytosol | - | - | -
glucosyltransferase II (LPS core synthesis) | UDP-glucose + galactosyl-glucosyl-inner core oligosaccharide lipid A → UDP + glucosyl-galactosyl-glucosyl-inner core oligosaccharide lipid A | cytosol | - | - | -
glucosyltransferase III (LPS core synthesis) | UDP-glucose + glucosyl-galactosyl-glucosyl-inner core oligosaccharide lipid A → UDP + glucosyl-glucosyl-galactosyl-glucosyl-inner core oligosaccharide lipid A | cytosol | - | - | -
heptosyltransferase IV (LPS core synthesis) | glucosyl-glucosyl-galactosyl-glucosyl-inner core oligosaccharide lipid A + ADP-L-glycero-D-manno-heptose → ADP + core oligosaccharide lipid A | cytosol | - | - | -

Subsystem: Lipopolysaccharide Biosynthesis / Recycling